382_genome (pavan-kumar-s/community_modelling): pentose phosphate pathway (non-oxidative branch) II
Organism: an organism or community that the file does not name
18 reactions and 7 genes.

reaction | equation | compartment | EC | gene rule | PMID
rxn00551_c0: diphosphate:D-fructose-6-phosphate 1-phosphotransferase | PPi + D-fructose-6-phosphate => Phosphate + H+ + D-fructose-1,6-bisphosphate | cytosol | 2.7.1.90 | NODE_1_2685531_2686490 | -
rxn00786_c0: D-fructose-1,6-bisphosphate D-glyceraldehyde-3-phosphate-lyase (glycerone-phosphate-forming) | D-fructose-1,6-bisphosphate <=> Glycerone-phosphate + Glyceraldehyde3-phosphate | cytosol | 4.1.2.13, 4.1.2.7 | NODE_1_712876_711827 | -
rxn01334_c0: Sedoheptulose 1,7-bisphosphate D-glyceraldehyde-3-phosphate-lyase | Sedoheptulose 1,7-bisphosphate <=> Glycerone-phosphate + D-Erythrose4-phosphate | cytosol | 4.1.2.13, 4.1.2.7 | NODE_1_712876_711827 | -
rxn01870_c0: D-Fructose 1-phosphate D-glyceraldehyde-3-phosphate-lyase | D-fructose-1-phosphate <=> Glycerone-phosphate + D-Glyceraldehyde | cytosol | 4.1.2.13, 4.1.2.7 | NODE_1_712876_711827 | -
rxn15116_c0: beta-D-fructose-1,6-bisphosphate D-glyceraldehyde-3-phosphate-lyase (glycerone-phosphate-forming) | 1,6-di-O-phosphonato-beta-D-fructofuranose <=> Glycerone-phosphate + Glyceraldehyde3-phosphate | cytosol | 4.1.2.13, 4.1.2.7 | NODE_1_712876_711827 | -
rxn00785_c0: D-Fructose 6-phosphate:D-glyceraldehyde-3-phosphate glycolaldehyde transferase | D-fructose-6-phosphate + Glyceraldehyde3-phosphate <=> D-Xylulose5-phosphate + D-Erythrose4-phosphate | cytosol | 2.2.1.1 | NODE_1_1581918_1579963 or NODE_1_2579958_2581895 or NODE_1_1099873_1101819 | -
rxn01116_c0: D-Ribulose-5-phosphate 3-epimerase | D-Ribulose5-phosphate <=> D-Xylulose5-phosphate | cytosol | 5.1.3.1 | NODE_1_2054104_2053430 | -
rxn01200_c0: Sedoheptulose-7-phosphate:D-glyceraldehyde-3-phosphate glycolaldehyde transferase | Glyceraldehyde3-phosphate + Sedoheptulose7-phosphate <=> ribose-5-phosphate + D-Xylulose5-phosphate | cytosol | 2.2.1.1 | NODE_1_1581918_1579963 or NODE_1_2579958_2581895 or NODE_1_1099873_1101819 | -
rxn00777_c0: D-ribose-5-phosphate aldose-ketose-isomerase | ribose-5-phosphate <=> D-Ribulose5-phosphate | cytosol | 5.3.1.6 | NODE_1_1560562_1559915 | -
rxn15114_c0: D-ribose-5-phosphate aldose-ketose-isomerase | alpha-D-Ribose 5-phosphate <=> D-Ribulose5-phosphate | cytosol | 5.3.1.6 | NODE_1_1560562_1559915 | -
rxn04443_c0: sedoheptulose-7-phosphate:D-glyceraldehyde-3-phosphate glycolaldehydetransferase | ribose-5-phosphate + Aminofructose 6-phosphate <=> Sedoheptulose7-phosphate + Iminoerythrose 4-phosphate | cytosol | 2.2.1.1 | NODE_1_1581918_1579963 or NODE_1_2579958_2581895 or NODE_1_1099873_1101819 | -
rxn04678_c0: D-Sedoheptulose-7-phosphate:thiamin diphosphate glycolaldehydetransferase | TPP + Sedoheptulose7-phosphate <=> ribose-5-phosphate + 2-(1,2-Dihydroxyethyl)-TPP | cytosol | 2.2.1.1 | NODE_1_1581918_1579963 or NODE_1_2579958_2581895 or NODE_1_1099873_1101819 | -
rxn04676_c0: D-xylulose-5-phosphate:thiamin diphosphate glycolaldehydetransferase | TPP + D-Xylulose5-phosphate <=> Glyceraldehyde3-phosphate + 2-(1,2-Dihydroxyethyl)-TPP | cytosol | 2.2.1.1 | NODE_1_1581918_1579963 or NODE_1_2579958_2581895 or NODE_1_1099873_1101819 | -
rxn15228_c0: Sedoheptulose-7-phosphate:D-glyceraldehyde-3-phosphate glycolaldehyde transferase | Glyceraldehyde3-phosphate + Sedoheptulose7-phosphate <=> D-Xylulose5-phosphate + alpha-D-Ribose 5-phosphate | cytosol | 2.2.1.1 | NODE_1_1581918_1579963 or NODE_1_2579958_2581895 or NODE_1_1099873_1101819 | -
rxn15271_c0: beta-D-Fructose 6-phosphate:D-glyceraldehyde-3-phosphate glycolaldehyde transferase | Glyceraldehyde3-phosphate + 6-O-phosphonato-beta-D-fructofuranose <=> D-Xylulose5-phosphate + D-Erythrose4-phosphate | cytosol | 2.2.1.1 | NODE_1_1581918_1579963 or NODE_1_2579958_2581895 or NODE_1_1099873_1101819 | -
rxn15630_c0: sedoheptulose-7-phosphate:D-glyceraldehyde-3-phosphate glycolaldehydetransferase | Aminofructose 6-phosphate + alpha-D-Ribose 5-phosphate <=> Sedoheptulose7-phosphate + Iminoerythrose 4-phosphate | cytosol | 2.2.1.1 | NODE_1_1581918_1579963 or NODE_1_2579958_2581895 or NODE_1_1099873_1101819 | -
rxn15640_c0: D-Sedoheptulose-7-phosphate:thiamin diphosphate glycolaldehydetransferase | TPP + Sedoheptulose7-phosphate <=> 2-(1,2-Dihydroxyethyl)-TPP + alpha-D-Ribose 5-phosphate | cytosol | 2.2.1.1 | NODE_1_1581918_1579963 or NODE_1_2579958_2581895 or NODE_1_1099873_1101819 | -
rxn15298_c0: diphosphate:beta-D-fructose-6-phosphate 1-phosphotransferase | PPi + 6-O-phosphonato-beta-D-fructofuranose => Phosphate + H+ + 1,6-di-O-phosphonato-beta-D-fructofuranose | cytosol | 2.7.1.90 | NODE_1_2685531_2686490 | -

Genes: NODE_1_2685531_2686490, NODE_1_1560562_1559915, NODE_1_1581918_1579963, NODE_1_2579958_2581895, NODE_1_1099873_1101819, NODE_1_712876_711827, NODE_1_2054104_2053430